Cardiolipin Biosynthesis CL(i-13:0/i-13:0/i-14:0/i-20:0) (SMP0057364, PW058285)

Organism: Homo sapiens
Category: Disease

Summary:
Cardiolipin (CL) is an important component of the inner mitochondrial membrane where it constitutes about 20% of the total lipid composition. It is essential for the optimal function of numerous enzymes that are involved in mitochondrial energy metabolism. (Wikipedia) Cardiolipin biosynthesis occurs mainly in the mitochondria, but there also exists an alternative synthesis route for CDP-diacylglycerol that takes place in the endoplasmic reticulum. This second route may supplement this pathway. All membrane-localized enzymes are coloured dark green in the image. First, dihydroxyacetone phosphate (or glycerone phosphate) from glycolysis is used by the cytosolic enzyme glycerol-3-phosphate dehydrogenase [NAD(+)] to synthesize sn-glycerol 3-phosphate. Second, the mitochondrial outer membrane enzyme glycerol-3-phosphate acyltransferase esterifies an acyl-group to the sn-1 position of sn-glycerol 3-phosphate to form 1-acyl-sn-glycerol 3-phosphate (lysophosphatidic acid or LPA). Third, the enzyme 1-acyl-sn-glycerol-3-phosphate acyltransferase converts LPA into phosphatidic acid (PA or 1,2-diacyl-sn-glycerol 3-phosphate) by esterifying an acyl-group to the sn-2 position of the glycerol backbone. PA is then transferred to the inner mitochondrial membrane to continue cardiolipin synthesis. Fourth, magnesium-dependent phosphatidate cytidylyltransferase catalyzes the conversion of PA into CDP-diacylglycerol. Fifth, CDP-diacylglycerol--glycerol-3-phosphate 3-phosphatidyltransferase synthesizes phosphatidylglycerophosphate (PGP). Sixth, phosphatidylglycerophosphatase and protein-tyrosine phosphatase dephosphorylates PGP to form phosphatidylglycerol (PG). Last, cardiolipin synthase catalyzes the synthesis of cardiolipin by transferring a phosphatidyl group from a second CDP-diacylglycerol to PG. It requires a divalent metal cation cofactor. Newly synthesized cardiolipins undergo remodeling, a process carried out by the enzyme tafazzin. A mutated tafazzin gene disrupts this post-synthetic remodeling and causes Barth syndrome (BTHS), an X-linked human disease (PMID: 16973164). BTHS patients seem to lack acyl specificity and consequently, many potential cardiolipin species can exist (PMID: 16226238).

Reactions and transport:
1. NADH + Dihydroxyacetone phosphate + Hydrogen Ion => NAD + Glycerol 3-phosphate; enzyme: Glycerol-3-phosphate dehydrogenase [NAD(+)], cytoplasmic (GPD1)
2. Isotridecanoyl-CoA + Glycerol 3-phosphate => Coenzyme A + LPA(i-13:0/0:0); enzyme: Glycerol-3-phosphate acyltransferase 1, mitochondrial (GPAM)
3. LPA(i-13:0/0:0) + Isotridecanoyl-CoA => Coenzyme A + PA(i-13:0/i-13:0); enzyme: 1-acyl-sn-glycerol-3-phosphate acyltransferase epsilon (AGPAT5)
4. Cytidine triphosphate + PA(i-13:0/i-13:0) => CDP-DG(i-13:0/i-13:0) + Pyrophosphate; enzyme: Phosphatidate cytidylyltransferase 2 (CDS2); EC 2.7.7.41
5. CDP-DG(i-13:0/i-13:0) + Glycerol 3-phosphate => Cytidine monophosphate + PGP(i-13:0/i-13:0); enzyme: CDP-diacylglycerol--glycerol-3-phosphate 3-phosphatidyltransferase, mitochondrial (PGS1); EC 2.7.8.5
6. Water + PGP(i-13:0/i-13:0) => Phosphate + PG(i-13:0/i-13:0); enzyme: Phosphatidylglycerophosphatase and protein-tyrosine phosphatase 1 (PTPMT1)
7. CDP-DG(i-14:0/i-20:0) + PG(i-13:0/i-13:0) => Cytidine monophosphate + CL(i-13:0/i-13:0/i-14:0/i-20:0); enzyme: Cardiolipin synthase (CRLS1)

Linked pathways:
Glycolysis via Dihydroxyacetone phosphate

Proteins:
Phosphatidate cytidylyltransferase 2 (CDS2, O95674); Cardiolipin synthase (CRLS1, Q9UJA2); CDP-diacylglycerol--glycerol-3-phosphate 3-phosphatidyltransferase, mitochondrial (PGS1, Q32NB8); Glycerol-3-phosphate acyltransferase 1, mitochondrial (GPAM, Q9HCL2); Glycerol-3-phosphate dehydrogenase [NAD(+)], cytoplasmic (GPD1, P21695); Phosphatidylglycerophosphatase and protein-tyrosine phosphatase 1 (PTPMT1, Q8WUK0); 1-acyl-sn-glycerol-3-phosphate acyltransferase epsilon (AGPAT5, Q9NUQ2)

Metabolites:
CDP-DG(i-13:0/i-13:0); CDP-DG(i-14:0/i-20:0); CL(i-13:0/i-13:0/i-14:0/i-20:0); Coenzyme A; Cytidine monophosphate; Cytidine triphosphate; Dihydroxyacetone phosphate; Glycerol 3-phosphate; Hydrogen Ion; Isotridecanoyl-CoA; LPA(i-13:0/0:0); NAD; NADH; PA(i-13:0/i-13:0); PG(i-13:0/i-13:0); PGP(i-13:0/i-13:0); Phosphate; Pyrophosphate; Water

References:
PMID 16678169, PMID 21173190, PMID 22409430, PMID 18238778, PMID 16460752, PMID 24549054, PMID 7772607, PMID 14702039, PMID 17974005